One subsystem of 2702.171 (emmamglass/bacterialvaginosis_interactions), a genome-scale metabolic model of Gardnerella vaginalis: 7 reactions and 5 genes.
The model file names no subsystems; reactions are grouped by the subsystem or pathway that their identifiers have in BiGG, VMH, KEGG or MetaCyc, so a group may be only a fragment of its pathway.
The model names genes by KEGG entries, such as gva:HMPREF0424_1286. These are probably homologs, not this organism's own genes.

- Glycine -> Iminoglycine + 2 H+ in the cytosol. glycine oxidase (EC 1.4.3.19), encoded by gva:HMPREF0424_1286.
- Toxopyrimidine + ATP <-> ADP + H+ + 4-Amino-5-phosphomethyl-2-methylpyrimidine in the cytosol. Hydroxymethylpyrimidine Kinase (Phosphorylating) (EC 2.7.1.49), encoded by gva:HMPREF0424_1159.
- 4-Amino-5-phosphomethyl-2-methylpyrimidine + ATP <-> 4-Amino-2-methyl-5-diphosphomethylpyrimidine + ADP in the cytosol. Hydroxymethylpyrimidine Phosphokinase (EC 2.7.4.7), encoded by gva:HMPREF0424_1159.
- 4-Methyl-5--2-hydroxyethyl-thiazole + ATP <-> 4-Methyl-5--2-phosphoethyl-thiazole + ADP + H+ in the cytosol. Hydroxyethylthiazole Kinase (EC 2.7.1.50), encoded by gva:HMPREF0424_1158.
- Thiamin + ATP <-> TPP + AMP + H+ in the cytosol. Thiamine Pyrophosphokinase (EC 2.7.6.2), encoded by gva:HMPREF0424_0473.
- H2O + TPP <-> Phosphate + H+ + Thiamine phosphate in the cytosol. Thiamin Diphosphate Phosphohydrolase (EC 3.6.1.15), encoded by psuu:Psuf_007680.
- Thiamine phosphate + H2O -> Phosphate + H+ + Thiamin in the cytosol. Rxnqt-4191.D (EC 3.1.3.-, 3.1.3.100, 3.1.3.2), encoded by psuu:Psuf_007680.

Subsystem: Thiamine metabolism